Cardiolipin Biosynthesis CL(12:0/14:0/16:1(9Z)/18:1(9Z)) (SMP0005437, PW006235)

Organism: Saccharomyces cerevisiae
Category: Metabolic

Description:
The biosynthesis of cardiolipin (CL) begins in the endoplasmic reticulum. Glycerone phosphate interacts with an NADPH resulting in the release of NADP and glycerol 3-phosphate. Glycerol 3-phosphate reacts with glycerol-3-phosphate O-acyltransferase resulting in the release of 1-acyl-sn-glycerol 3-phosphate (lysophosphatidic acid or LysoPA). The resulting compound reacts with an acyl-CoA via lysophosphatidate acyltransferase, resulting in the release of a phosphatidic acid (PA or 1,2-diacyl-sn-glycerol 3-phosphate). Phosphatidic acid is transported to the mitochondrial outer membrane. Once in, it gets transported into the mitochondrial inner membrane. The phosphatidic acid reacts with cytidine triphosphate through a phosphatidate cytidyltransferase resulting in the release of a CDP-diacylglycerol (CDP-DG). The resulting compound reacts with a glycerol 3-phosphate through a CDP-diacylglycerol-glycerol-3-phosphate 3-phosphatidyltransferase resulting in the release of cytidine monophosphate and phosphatidylglycerophosphate (PGP). PGP reacts with phosphatidylglycerophosphatase GEP4 resulting in the release of phosphatidylglycerol (PG). PG reacts with a CDP-DG through a cardiolipin synthase resulting in the release of CL and cytidine monophosphate. Cardiolipin remodelling begins with the removal of an acyl chain to form 1-monolysocardiolipin (1-MLCL) via the lipase Cld1p. This is followed by the enzyme Taz1p transferring an acyl chain from a phospholipid (e.g. phosphatidylcholine) to reform cardiolipin.

Reactions and transport:
1. Hydrogen Ion + Glycerone phosphate + NADPH => NADP + Glycerol 3-phosphate
2. (2E)-Hexadecenoyl-CoA + Glycerol 3-phosphate => Coenzyme A + 1-palmitoylglycerol 3-phosphate; catalysed by Glycerol-3-phosphate O-acyltransferase (GPT2, SCT1)
3. Palmityl-CoA + 1-palmitoylglycerol 3-phosphate => Coenzyme A + PA(12:0/14:0); catalysed by oleoyl-CoA: lysophosphatidate acyltransferase (LOA1, ALE1, TGL4, SLC1, TGL5)
4. Transport: PA(12:0/14:0) [Mitochondrial Outer Membrane] => PA(12:0/14:0) [Inner Membrane]; transporter: Ups1/Mdm35p heterodimer (UPS1, MDM35)
5. Transport: PA(12:0/14:0) [Endoplasmic Reticulum] => PA(12:0/14:0) [Mitochondrial Outer Membrane]; transporter: ERMES COMPLEX (MMM1, MDM12, MDM10, MDM34)
6. Cytidine triphosphate + Hydrogen Ion + PA(12:0/14:0) => CDP-DG(12:0/14:0) + Pyrophosphate; catalysed by Phosphatidate cytidylyltransferase (CDS1, TAM41); EC 2.7.7.41
7. CDP-DG(12:0/14:0) + Glycerol 3-phosphate => Cytidine monophosphate + PGP(16:0/16:0) + Hydrogen Ion; catalysed by CDP-diacylglycerol--glycerol-3-phosphate 3-phosphatidyltransferase (PGS1); EC 2.7.8.5
8. Water + PGP(16:0/16:0) => PG(16:0/16:0) + Phosphate; catalysed by Phosphatidylglycerophosphatase GEP4, mitochondrial (GEP4); EC 3.1.3.27
9. PG(16:0/16:0) + CDP-DG(16:1(9Z)/18:1(9Z)) => Cytidine monophosphate + Hydrogen Ion + CL(12:0/14:0/16:1(9Z)/18:1(9Z)); catalysed by Cardiolipin synthase (CMP-forming) (CRD1); EC 2.7.8.41
10. CL(12:0/14:0/16:1(9Z)/18:1(9Z)) => CL(12:0/14:0/16:1(9Z)/18:1(9Z)) (the change is not specified)
11. CL(12:0/14:0/16:1(9Z)/18:1(9Z)) => 1-MLCL(0:0/12:0/14:0/16:1(9Z)); catalysed by lipase Cldp1 (CENPK1137D_3078)
12. 1-MLCL(0:0/12:0/14:0/16:1(9Z)) => 2-MLCL(12:0/14:0/16:1(9Z)/0:0)
13. 2-MLCL(12:0/14:0/16:1(9Z)/0:0) => 2-MLCL(12:0/14:0/16:1(9Z)/0:0) (the change is not specified)
14. 2-MLCL(12:0/14:0/16:1(9Z)/0:0) => CL(12:0/14:0/16:1(9Z)/18:1(9Z)); catalysed by transacylase Taz1p (CENPK1137D_1833)

Proteins:
Glycerol-3-phosphate O-acyltransferase 2 (GPT2, P36148); Glycerol-3-phosphate O-acyltransferase 1 (SCT1, P32784); acyl-CoA:lyso-phospholipid acyltransferase (ALE1, Q08548); Probable 1-acyl-sn-glycerol-3-phosphate acyltransferase (SLC1, P33333); Lipase 4 (TGL4, P36165); Lysophosphatidic acid:oleoyl-CoA acyltransferase 1 (LOA1, Q06508); Lipase 5 (TGL5, Q12043); CDP-diacylglycerol--glycerol-3-phosphate 3-phosphatidyltransferase (PGS1, P25578); Phosphatidate cytidylyltransferase, mitochondrial (TAM41, P53230); Phosphatidylglycerophosphatase GEP4, mitochondrial (GEP4, P38812); Protein UPS1, mitochondrial (UPS1, Q05776); Mitochondrial distribution and morphology protein 34 (MDM34, P53083); Phosphatidate cytidylyltransferase (CDS1, P38221); Mitochondrial distribution and morphology protein 35 (MDM35, O60200); Maintenance of mitochondrial morphology protein 1 (MMM1, P41800); Mitochondrial distribution and morphology protein 10 (MDM10, P18409); Mitochondrial distribution and morphology protein 12 (MDM12, Q92328); Cardiolipin synthase (CMP-forming) (CRD1, Q07560); lipase Cldp1 (CENPK1137D_3078, N1P9W4); transacylase Taz1p (CENPK1137D_1833, N1NWI7)

Metabolites:
(2E)-Hexadecenoyl-CoA; 1-MLCL(0:0/12:0/14:0/16:1(9Z)); 1-palmitoylglycerol 3-phosphate; 2-MLCL(12:0/14:0/16:1(9Z)/0:0); CDP-DG(12:0/14:0); CDP-DG(16:1(9Z)/18:1(9Z)); CL(12:0/14:0/16:1(9Z)/18:1(9Z)); Coenzyme A; Cytidine monophosphate; Cytidine triphosphate; Glycerol 3-phosphate; Glycerone phosphate; Hydrogen Ion; NADP; NADPH; PA(12:0/14:0); PG(16:0/16:0); PGP(16:0/16:0); Palmityl-CoA; Phosphate; Pyrophosphate; Water